Purine metabolism in Mycoplasma hyorhinis (strain MCLD)
Subsystem of Path2Models BMID000000142736, a genome-scale metabolic model of Mycoplasma hyorhinis (strain MCLD). It holds 34 reactions and 20 genes.
The model assigns no subsystems; reactions are grouped by the KEGG pathway of their KEGG reaction, so a group may be only a fragment of its pathway. Arrows are two-way because the pipeline did not curate directions.

1. ATP:pyruvate 2-O-phosphotransferase, EC 2.7.1.40
   pyruvate + ATP <=> H(+) + ADP + phosphoenolpyruvate  (intracellular)
   Genes: SRH_03315

2. GTP:pyruvate 2-O-phosphotransferase, EC 2.7.1.40
   H(+) + pyruvate + GTP <=> H(+) + GDP(2-) + phosphoenolpyruvate  (intracellular)
   Genes: SRH_03315

3. 2'-Deoxyguanosine 5'-diphosphate:oxidized-thioredoxin 2'-oxidoreductase, EC 1.17.4.1
   thioredoxin + GDP(2-) <=> thioredoxin disulfide + H2O + dGDP  (intracellular)
   Genes: SRH_02295 or SRH_02305

4. ATP:dGMP phosphotransferase, EC 2.7.4.12, 2.7.4.8
   dGDP + ADP <=> ATP + dGMP(2-)  (intracellular)
   Genes: SRH_03810

5. dGTP:pyruvate 2-O-phosphotransferase, EC 2.7.1.40
   pyruvate + dGTP(3-) <=> H(+) + dGDP + phosphoenolpyruvate  (intracellular)
   Genes: SRH_03315

6. ATP:dGDP phosphotransferase, EC 2.7.4.6
   H(+) + ATP + dGDP <=> dGTP(3-) + ADP  (intracellular)
   Genes: SRH_03315

7. Deoxyguanosine 5'-triphosphate:DNA deoxynucleotidyltransferase (DNA-directed), EC 2.7.7.7
   diphosphate(3-) + DNA <=> dGTP(3-) + DNA  (intracellular)
   Genes: SRH_01565 or SRH_01585 or SRH_01865 or SRH_02170 or SRH_02745 or SRH_03425 or SRH_03430

8. Deoxyadenosine 5'-triphosphate:DNA deoxynucleotidyltransferase (DNA-directed), EC 2.7.7.7
   diphosphate(3-) + DNA <=> dATP + DNA  (intracellular)
   Genes: SRH_01565 or SRH_01585 or SRH_01865 or SRH_02170 or SRH_02745 or SRH_03425 or SRH_03430

9. dATP:pyruvate 2-O-phosphotransferase, EC 2.7.1.40
   pyruvate + dATP <=> H(+) + dADP + phosphoenolpyruvate  (intracellular)
   Genes: SRH_03315

10. 2'-Deoxyadenosine 5'-diphosphate:oxidized-thioredoxin 2'-oxidoreductase, EC 1.17.4.1
   thioredoxin + ADP <=> thioredoxin disulfide + H2O + dADP  (intracellular)
   Genes: SRH_02295 or SRH_02305

11. ATP:dAMP phosphotransferase, EC 2.7.4.11, 2.7.4.3
   dADP + ADP <=> ATP + dAMP  (intracellular)
   Genes: SRH_04025

12. ATP:dADP phosphotransferase, EC 2.7.4.6
   ATP + dADP <=> dATP + ADP  (intracellular)
   Genes: SRH_03315

13. ATP:GMP phosphotransferase, EC 2.7.4.8
   H(+) + GMP(3-) + ATP <=> GDP(2-) + ADP  (intracellular)
   Genes: SRH_03810

14. ATP:GDP phosphotransferase, EC 2.7.4.6, 2.7.4.8
   H(+) + GTP + ADP <=> ATP + GDP(2-)  (intracellular)
   Genes: SRH_03315

15. ATP:D-ribose-5-phosphate diphosphotransferase, EC 2.7.6.1
   H(+) + AMP + 5-phosphoribosyl diphosphate <=> ATP + D-ribose 5-phosphate  (intracellular)
   Genes: SRH_01505

16. D-Ribose 1,5-phosphomutase, EC 5.4.2.2, 5.4.2.7
   alpha-D-ribose 1-phosphate(2-) <=> D-ribose 5-phosphate  (intracellular)
   Genes: SRH_00360

17. 5'-Inosinate phosphoribohydrolase, EC 3.2.2.12
   hypoxanthine + D-ribose 5-phosphate <=> IMP(2-) + H2O  (intracellular)
   Genes: SRH_01555

18. IMP:diphosphate phospho-D-ribosyltransferase, EC 2.4.2.8
   hypoxanthine + 5-phosphoribosyl diphosphate <=> diphosphate(3-) + IMP(2-)  (intracellular)
   Genes: SRH_01555

19. ATP:polynucleotide adenylyltransferase, EC 2.7.7.19, 2.7.7.48, 2.7.7.6
   ATP + A 3'-phosphopolynucleotide <=> diphosphate(3-) + A 3'-phosphopolynucleotide  (intracellular)
   Genes: SRH_01845 or SRH_01850 or SRH_04050

20. GTP:RNA guanylyltransferase (DNA-directed), EC 2.7.7.48, 2.7.7.6
   A 3'-phosphopolynucleotide + GTP <=> diphosphate(3-) + A 3'-phosphopolynucleotide  (intracellular)
   Genes: SRH_01845 or SRH_01850 or SRH_04050

21. AMP:diphosphate phospho-D-ribosyltransferase, EC 2.4.2.7, 2.4.2.8
   adenine + 5-phosphoribosyl diphosphate <=> diphosphate(3-) + AMP  (intracellular)
   Genes: SRH_03190

22. XMP:pyrophosphate phosphoribosyltransferase, EC 2.4.2.22, 2.4.2.8
   9H-xanthine + 5-phosphoribosyl diphosphate <=> diphosphate(3-) + 5'-xanthylate(2-)  (intracellular)
   Genes: SRH_01555

23. GMP:diphosphate 5-phospho-alpha-D-ribosyltransferase, EC 2.4.2.22, 2.4.2.7, 2.4.2.8
   guanine + 5-phosphoribosyl diphosphate <=> diphosphate(3-) + GMP(3-)  (intracellular)
   Genes: SRH_01555 or SRH_03190

24. 1-(5'-Phosphoribosyl)-5-amino-4-imidazolecarboxamide:pyrophosphate phosphoribosyltransferase, EC 2.4.2.7
   5-phosphoribosyl diphosphate + 5-amino-4-imidazolecarboxyamide <=> diphosphate(3-) + 5-amino-1-(5-phospho-D-ribosyl)imidazole-4-carboxamide(2-)  (intracellular)
   Genes: SRH_03190

25. ATP:AMP phosphotransferase, EC 2.7.4.3
   AMP + ATP <=> 2 ADP  (intracellular)
   Genes: SRH_04025

26. Deoxyinosine:orthophosphate ribosyltransferase, EC 2.4.2.1, 2.4.2.4
   hypoxanthine + 2-deoxy-alpha-D-ribose 1-phosphate(2-) <=> phosphate + 2'-deoxyinosine  (intracellular)
   Genes: SRH_02935

27. Adenosine:phosphate alpha-D-ribosyltransferase, EC 2.4.2.1, 2.4.2.28
   adenosine + phosphate <=> adenine + alpha-D-ribose 1-phosphate(2-)  (intracellular)
   Genes: SRH_02935

28. Deoxyadenosine:orthophosphate ribosyltransferase, EC 2.4.2.1, 2.4.2.4
   adenine + 2-deoxy-alpha-D-ribose 1-phosphate(2-) <=> 2'-deoxyadenosine + phosphate  (intracellular)
   Genes: SRH_02935

29. Adenosine ribohydrolase, EC 3.2.2.1, 3.2.2.7, 3.2.2.8
   H2O + adenosine <=> adenine + beta-D-ribose  (intracellular)
   Genes: SRH_02935

30. Xanthosine:orthophosphate ribosyltransferase, EC 2.4.2.-, 2.4.2.1
   9H-xanthine + alpha-D-ribose 1-phosphate(2-) <=> xanthosine + phosphate  (intracellular)
   Genes: SRH_02935

31. inosine:phosphate alpha-D-ribosyltransferase, EC 2.4.2.1, 2.4.2.15, 2.4.2.44
   hypoxanthine + alpha-D-ribose 1-phosphate(2-) <=> inosine + phosphate  (intracellular)
   Genes: SRH_02935

32. guanosine:phosphate alpha-D-ribosyltransferase, EC 2.4.2.1, 2.4.2.15
   guanine + alpha-D-ribose 1-phosphate(2-) <=> guanosine + phosphate  (intracellular)
   Genes: SRH_02935

33. Deoxyguanosine:orthophosphate ribosyltransferase, EC 2.4.2.1, 2.4.2.4
   guanine + 2-deoxy-alpha-D-ribose 1-phosphate(2-) <=> 2'-deoxyguanosine + phosphate  (intracellular)
   Genes: SRH_02935

34. ATP:ADP phosphatransferase, EC 2.4.2.12, 2.7.4.6, 3.6.4.10
   ATP + ADP <=> ATP + ADP  (intracellular)
   Genes: SRH_03315

Genes: SRH_03315, SRH_01505, SRH_00360, SRH_02295, SRH_02305, SRH_01845, SRH_01850, SRH_04050, SRH_01565, SRH_01585, SRH_01865, SRH_02170, SRH_02745, SRH_03425, SRH_03430, SRH_04025, SRH_03190, SRH_02935, SRH_01555, SRH_03810